One subsystem of Pseudomonas putida KT2440 merged with RP_model_1_4 (brsynth/rptools), a genome-scale metabolic model of Pseudomonas putida KT2440: 6 reactions and 4 genes.

reaction | equation | compartment | EC | gene rule | PMID
R4493A9F8 | 2 H(+) + NADH + D-glycerate <=> H2O + D-glyceraldehyde + NAD(+) | cytoplasm | 1.2.1.3 | - | -
RE311AD49 | H(+) + NADH + D-glyceraldehyde <=> NAD(+) + glycerol | cytoplasm | 1.1.1.21, 1.1.1.72 | - | -
R923AD9F1 | ATP + glycerol => H(+) + sn-glycerol 3-phosphate + ADP | cytoplasm | 2.7.1.30 | GLPK_PSEPK | -
R42D0EFCB | H(+) + NADPH + dihydroxyacetone phosphate <=> NADP(+) + sn-glycerol 3-phosphate | cytoplasm | 1.1.1.94 | GPDA_PSEPK | -
RAD72B8F3 | H(+) + FAD + sn-glycerol 3-phosphate => FADH2 + dihydroxyacetone phosphate | cytoplasm | 1.1.5.3, 1.1.99.5 | Q88NY0_PSEPK | -
R4ED37718 | D-glycerate + ATP => H(+) + 3-phospho-D-glycerate + ADP | cytoplasm | 2.7.1.31 | Q88I24_PSEPK | -

Subsystem: seed:Glycerolipid and Glycerophospholipid Metabolism in Bacteria/GlyceroneP to Diacylglycerol3P